One subsystem of panGardnerella_vaginalis (korem-lab/pymgpipe), a genome-scale metabolic model of Gardnerella vaginalis: 3 reactions.

1. D-Fructose-6-phosphate D-erythrose-4-phosphate-lyase
   D-Fructose 6-phosphate + phosphate -> Acetyl phosphate + D-Erythrose 4-phosphate + H2O  (cytosol)

2. D-Fructose 1-Phosphate D-Glyceraldehyde-3-Phosphate-Lyase, EC 4.1.2.13
   D-Fructose 1-phosphate <-> Dihydroxyacetone phosphate + D-Glyceraldehyde  (cytosol)

3. xylose isomerase, EC 5.3.1.5
   D-glucose <-> D-Fructose  (cytosol)

Subsystem: Fructose and mannose metabolism